Alanine and Aspartate Metabolism in an organism or community that the file does not name
Subsystem of CS_bin_15_pep (JianfengLiu1/Biohydrogen_GEMs_iMeta), a genome-scale metabolic model of an organism or community that the file does not name. It holds 6 reactions and 8 genes.
The model file names no subsystems; reactions are grouped by the subsystem or pathway that their identifiers have in BiGG, VMH, KEGG or MetaCyc, so a group may be only a fragment of its pathway.

reaction | equation | compartment | EC | gene rule | PMID
Alanine racemase | L-Alanine ⇌ D-Alanine | cytosol | 5.1.1.1 | CS_bin_15_GM000517 or CS_bin_15_GM002016 | -
L-alanine transaminase | 2-Oxoglutarate + L-Alanine ⇌ L-Glutamate + Pyruvate | cytosol | 2.6.1.2 | CS_bin_15_GM000259 | -
Aspartate transaminase | 2-Oxoglutarate + L-Aspartate ⇌ L-Glutamate + Oxaloacetate | cytosol | 2.6.1.1 | CS_bin_15_GM000259 or CS_bin_15_GM001540 | -
L-asparaginase | L-Asparagine + H2O → L-Aspartate + Ammonium | cytosol | 3.5.1.1, 3.5.1.38, 3.5.5.4 | CS_bin_15_GM001915 or CS_bin_15_GM001923 | -
Asparagine synthase (glutamine-hydrolysing) | L-Aspartate + ATP + L-Glutamine + H2O → AMP + L-Asparagine + L-Glutamate + H+ + Diphosphate | cytosol | 6.3.5.4 | CS_bin_15_GM000852 or CS_bin_15_GM001923 | -
L-aspartate oxidase | L-Aspartate + H2O + O2 → Hydrogen peroxide + Ammonium + Oxaloacetate | cytosol | 1.4.3.16, 1.4.3.2 | CS_bin_15_GM001341 | -